blankName (saracardoso/Metabolic_Models): Cysteine and methionine metabolism
Organism: Homo sapiens
40 reactions and 39 genes.

1. MAR03877, EC 3.3.1.1
   H2O + SAH => adenosine + homocysteine  (cytosol)
   Genes: AHCY or AHCYL2 or AHCYL1
   Evidence: PMID 8093102 Closed in the default model.

2. MAR03879, EC 4.2.1.22
   homocysteine + serine => H2O + L-cystathionine  (cytosol)
   Genes: CBS
   Evidence: PMID 681363

3. MAR03881, EC 4.4.1.1
   H2O + L-cystathionine => 2-oxobutyrate + cysteine + H+ + NH3  (cytosol)
   Genes: CTH
   Evidence: PMID 10212249, 629532 Closed in the default model.

4. MAR03912, EC 2.6.1.1, 2.6.1.3
   AKG + cysteine <=> glutamate + mercaptopyruvate  (cytosol)
   Genes: GOT1 or GOT2
   Evidence: PMID 7426616, 7719646

5. MAR05391, EC 2.6.1.5
   4-methylthio-2-oxobutanoic acid + glutamate => AKG + methionine  (cytosol)
   Genes: TAT Closed in the default model.

6. MAR08066, EC 2.6.1.1, 2.6.1.3
   3-sulfopyruvate + glutamate <=> AKG + L-cysteate  (cytosol)
   Genes: GOT1 or GOT2

7. MAR03875, EC 2.5.1.6
   ATP + H2O + methionine => Pi + PPi + SAM  (cytosol)
   Genes: MAT2B or MAT1A or MAT2A
   Evidence: PMID 7213623 Closed in the default model.

8. MAR05390, EC 1.4.3.2
   H2O + methionine + O2 => 4-methylthio-2-oxobutanoic acid + H+ + H2O2 + NH3  (cytosol)
   Genes: IL4I1

9. Methionine Transaminase, EC 3.1.1.3
   methionine + pyruvate => alanine + 4-Methyl-Thio-Oxo-Butyrate  (cytosol)
   Evidence: PMID 1770796, 3689352, 7848263, 619045 Closed in the default model.

10. Methionine Decarboxylase, EC 3.1.1.3
   H+ + 4-Methyl-Thio-Oxo-Butyrate => CO2 + 3-Methyl-Thio-Propionate  (cytosol)
   Evidence: PMID 100496, 619045 Closed in the default model.

11. MAR03928, EC 2.8.1.2
   H+ + mercaptopyruvate + sulfite => H2S2O3 + pyruvate  (cytosol)
   Genes: MPST or TST
   Evidence: PMID 1953758, 851908 Closed in the default model.

12. L-Cysteine L-Homocysteine-Lyase (Deaminating), EC 4.4.1.1
   cysteine + H2O <=> H+ + H2S + NH4+ + pyruvate  (cytosol)
   Genes: CTH
   Evidence: PMID 10212249, 629532

13. MAR04323, EC 4.2.1.22
   H+ + H2S + serine => cysteine + H2O  (cytosol)
   Genes: CBS
   Evidence: PMID 681363 Closed in the default model.

14. MAR03995, EC 1.8.1.9
   cystine + H+ + NADPH <=> 2 cysteine + NADP+  (cytosol)
   Genes: ATG9B or TXNRD2 or TXNRD3 or TXNRD1
   Evidence: PMID 18042542

15. MAR04302, EC 4.4.1.1, 4.4.1.8
   cysteine + H2O => 2 H+ + H2S + NH3 + pyruvate  (cytosol)
   Genes: CTH
   Evidence: PMID 10212249, 629532 Closed in the default model.

16. MAR08685
   3-mercaptolactate + cysteine + NAD+ => 3-mercaptolactate-cysteine-disulfide + H+ + NADH  (cytosol) Closed in the default model.

17. Formation of Sulfocysteine
   cysteine + H+ + sulfite => S-Sulfo-L-Cysteine  (cytosol)
   Evidence: PMID 2621485 Closed in the default model.

18. MAR06515, EC 2.8.1.2
   mercaptopyruvate + sulfite => pyruvate + thiosulfate  (cytosol)
   Genes: MPST or TST

19. MAR06518, EC 2.8.1.2
   hydrogen-cyanide + mercaptopyruvate => H+ + pyruvate + thiocyanate  (cytosol)
   Genes: MPST or TST

20. MAR03917, EC 2.1.1.13
   5-methyl-THF + homocysteine => H+ + methionine + THF  (cytosol)
   Genes: MTR
   Evidence: PMID 7961628, 9013615

21. MAR03920, EC 3.1.1.2
   H2O + homocysteine-thiolactone <=> H+ + homocysteine  (cytosol)
   Genes: PON1 or PON3 or PON2
   Evidence: PMID 12234471, 11226414

22. Formation of Homocystine
   2 GSH + L-Homocystine <=> GSSG + 2 homocysteine  (cytosol)
   Evidence: PMID 6808450, 24302617

23. MAR03919, EC 3.5.1.14
   H2O + N-acetylmethionine => acetate + methionine  (cytosol)
   Genes: ABHD14A-ACY1 or ACY1
   Evidence: PMID 9518469 Closed in the default model.

24. MAR03996, EC 1.8.1.6
   cystine + H+ + NADH => 2 cysteine + NAD+  (cytosol) Closed in the default model.

25. MAR05381
   PAPS + thioredoxin => 2 H+ + oxidized thioredoxin + PAP + sulfite  (cytosol)
   Genes: SULT1A3 Closed in the default model.

26. MAR05385, EC 5.3.1.23
   methylthioribose-1p => S-methyl-5-thio-D-ribulose-1-phosphate  (cytosol)
   Genes: MRI1

27. MAR05386, EC 4.2.1.109
   S-methyl-5-thio-D-ribulose-1-phosphate => 2,3-diketo-5-methylthiopentyl-1-phosphate + H2O  (cytosol)
   Genes: APIP

28. Acireductone Synthase, EC 3.1.3.77
   2,3-diketo-5-methylthiopentyl-1-phosphate + H2O => 1,2-dihydroxy-5-(methylthio)pent-1-en-3-one + Pi  (cytosol)
   Genes: ENOPH1
   Evidence: PMID 21749716

29. Acireductone Dixoygenase 1, EC 1.13.11.54
   1,2-dihydroxy-5-(methylthio)pent-1-en-3-one + O2 => 4-methylthio-2-oxobutanoic acid + formate + 2 H+  (cytosol)
   Genes: ADI1
   Evidence: PMID 21749716

30. MAR05418, EC 2.3.1.1
   CoA + H+ + N-acetylmethionine => acetyl-CoA + methionine  (mitochondria)
   Genes: NAGS
   Evidence: PMID 12594532, 12459178 Closed in the default model.

31. MAR05419, EC 2.3.1.1
   CoA + H+ + N-acetyl-L-cysteine <=> acetyl-CoA + cysteine  (mitochondria)
   Genes: NAGS
   Evidence: PMID 8898873, 7126172

32. MAR06519, EC 1.1.1.27
   3-mercaptolactate + NAD+ => H+ + mercaptopyruvate + NADH  (cytosol)
   Genes: LDHB or UEVLD or LDHC or LDHAL6A or LDHAL6B Closed in the default model.

33. MAR06520, EC 2.8.1.1
   hydrogen-cyanide + thiosulfate => H+ + sulfite + thiocyanate  (mitochondria)
   Genes: MPST or TST
   Evidence: PMID 1953758, 9070219 Closed in the default model.

34. MAR04189, EC 1.8.3.1
   H2O + O2 + sulfite => H2O2 + sulfate  (mitochondria)
   Genes: SUOX
   Evidence: PMID 12763039, 16475804, 17459792 Closed in the default model.

35. MAR08062
   dehydroalanine + NADPH + PAPS => L-cysteate + NADP+ + PAP  (cytosol)
   Genes: SULT1A3 Closed in the default model.

36. MAR08068, EC 1.1.1.37
   (S)-3-sulfolactate + NAD+ <=> 3-sulfopyruvate + H+ + NADH  (cytosol)
   Genes: MDH1 or MDH1B

37. MAR08069, EC 1.1.1.37
   (S)-3-sulfolactate + NAD+ <=> 3-sulfopyruvate + H+ + NADH  (mitochondria)
   Genes: MDH2

38. MAR08067, EC 2.6.1.1, 2.6.1.3
   3-sulfopyruvate + glutamate <=> AKG + L-cysteate  (mitochondria)
   Genes: GOT2

39. MAR08682
   cystine + 2 GSH => 2 cysteine + GSSG  (cytosol) Closed in the default model.

40. Hypotaurine Oxidase, Extracellular
   O2 + 2 hypotaurine => 2 taurine  (extracellular) Closed in the default model.